One subsystem of SRR9219867.asm1 (Gibbons-Lab/2021_microbiome_course_data), a genome-scale metabolic model of an organism or community that the file does not name: 7 reactions and 12 genes.
The model file names no subsystems; reactions are grouped by the subsystem or pathway that their identifiers have in BiGG, VMH, KEGG or MetaCyc, so a group may be only a fragment of its pathway.

1. 1,3-propanediol dehydrogenase, EC 1.1.1.202
   3-Hydroxypropanal + H+ + Nicotinamide adenine dinucleotide - reduced <=> 1,3-Propanediol + Nicotinamide adenine dinucleotide  (cytosol)
   Genes: k141_215_11

2. Glycerol-3-phosphate dehydrogenase (FAD), EC 1.1.5.3, 1.1.99.5
   Flavin adenine dinucleotide oxidized + Glycerol 3-phosphate <=> Dihydroxyacetone phosphate + Flavin adenine dinucleotide reduced  (cytosol)
   Genes: k141_187_83

3. Isobutyryl-CoA mutase, EC 5.4.99.13
   Butanoyl-CoA <=> Isobutyryl-CoA  (cytosol)
   Genes: k141_105_7

4. Inositol 2-dehydrogenase, EC 1.1.1.18
   Myo-Inositol + Nicotinamide adenine dinucleotide => 2-Inosose + H+ + Nicotinamide adenine dinucleotide - reduced  (cytosol)
   Genes: k141_234_73

5. 3-oxoacid CoA-transferase (Succinyl-CoA: acetoacetate), EC 2.8.3.5
   Acetoacetate + Succinyl-CoA <=> Acetoacetyl-CoA + Succinate  (cytosol)
   Genes: k141_105_4 or (k141_91_31 and k141_91_32)

6. Fumarate reductase / succinate dehydrogenase (irreversible) (periplasmic, membrane potential dissipating)
   2 H+ [periplasm] + Menaquinone 8 [cytosol] + Succinate [cytosol] => Fumarate [cytosol] + 2 H+ [cytosol] + Menaquinol 8 [cytosol]
   Genes: k141_203_163

7. Pyruvate,phosphate dikinase., EC 2.7.9.1
   ATP + Phosphate + Pyruvate => AMP + H+ + Phosphoenolpyruvate + Diphosphate  (cytosol)
   Genes: k141_140_8 or k141_267_14 or k141_273_45 or k141_88_11

Genes: k141_215_11, k141_203_163, k141_187_83, k141_105_7, k141_234_73, k141_105_4, k141_91_31, k141_91_32, k141_140_8, k141_267_14, k141_273_45, k141_88_11

Subsystem: Central Metabolism